XR_LR (itsamit/BovineGut): Geraniol degradation
Organism: an organism or community that the file does not name
6 reactions and 2 genes.
The model file names no subsystems; reactions are grouped by the subsystem or pathway that their identifiers have in BiGG, VMH, KEGG or MetaCyc, so a group may be only a fragment of its pathway.

1. rxn07875 (rxn07875_c0lr), EC 1.2.1.-, 1.2.1.86
   Geranial + H2O + NAD <-> Geranic acid + NADH + 2 H+  (c0lr)
   Genes: fig|6666666.1104740.peg.1033

2. rxn07876 (rxn07876_c0lr), EC 1.2.1.-
   (R)-(+)-Citronellal + H2O + NAD <-> Citronellate + NADH + 2 H+  (c0lr)
   Genes: fig|6666666.1104740.peg.1033

3. rxn07885 (rxn07885_c0lr), EC 1.2.1.-
   (S)-(-)-Citronellal + H2O + NAD <-> NADH + 2 H+ + Citronellate  (c0lr)
   Genes: fig|6666666.1104740.peg.1033

4. rxn07875 (rxn07875_c0pr), EC 1.2.1.-, 1.2.1.86
   Geranial + H2O + NAD <-> Geranic acid + NADH + 2 H+  (c0pr)
   Genes: fig|6666666.670881.peg.47

5. rxn07876 (rxn07876_c0pr), EC 1.2.1.-
   (R)-(+)-Citronellal + H2O + NAD <-> Citronellate + NADH + 2 H+  (c0pr)
   Genes: fig|6666666.670881.peg.47

6. rxn07885 (rxn07885_c0pr), EC 1.2.1.-
   (S)-(-)-Citronellal + H2O + NAD <-> NADH + 2 H+ + Citronellate  (c0pr)
   Genes: fig|6666666.670881.peg.47

Genes: fig|6666666.1104740.peg.1033, fig|6666666.670881.peg.47